Path2Models BMID000000140254: genome-scale metabolic model of Halobacterium salinarum (strain ATCC 700922 / JCM 11081 / NRC-1)
Generated automatically from KEGG and MetaCyc with the SuBliMinaL Toolbox for the Path2Models project (PMID 24180668). The file also holds 707 placeholder transport steps without genes, one for each metabolite, which are not listed.

The model has 619 reactions, 1356 metabolites and 407 genes. Metabolites by compartment: intracellular 662, extracellular 661, biomass 33.
The model assigns no subsystems; reactions are grouped by the KEGG pathway of their KEGG reaction, so a group may be only a fragment of its pathway. Arrows are two-way because the pipeline did not curate directions.

Subsystems (reactions, genes):
- Pyrimidine metabolism: 61, 55
- Purine metabolism: 59, 63
- Glycolysis / Gluconeogenesis: 40, 31
- Porphyrin and chlorophyll metabolism: 33, 26
- Phenylalanine, tyrosine and tryptophan biosynthesis: 28, 23
- Pyruvate metabolism: 26, 26
- Citrate cycle (TCA cycle): 25, 22
- Glycine, serine and threonine metabolism: 25, 25
- Alanine, aspartate and glutamate metabolism: 25, 22
- Methane metabolism: 24, 27
- Cysteine and methionine metabolism: 23, 16
- Carbon fixation pathways in prokaryotes: 21, 34
- Aminoacyl-tRNA biosynthesis: 21, 25
- Pentose phosphate pathway: 18, 14
- Arginine and proline metabolism: 18, 17
- Carbon fixation in photosynthetic organisms: 16, 13
- Amino sugar and nucleotide sugar metabolism: 15, 11
- Histidine metabolism: 15, 16
- Valine, leucine and isoleucine degradation: 14, 20
- Reactions with no subsystem: 14, 25
- One carbon pool by folate: 14, 9
- Nicotinate and nicotinamide metabolism: 14, 9
- Ubiquinone and other terpenoid-quinone biosynthesis: 13, 11
- Fatty acid degradation: 12, 11
- Glyoxylate and dicarboxylate metabolism: 11, 15
- Butanoate metabolism: 11, 14
- Tryptophan metabolism: 11, 8
- Fructose and mannose metabolism: 10, 7
- Fatty acid biosynthesis: 10, 5
- Terpenoid backbone biosynthesis: 10, 9
- Pantothenate and CoA biosynthesis: 10, 8
- Folate biosynthesis: 9, 10
- Propanoate metabolism: 8, 9
- Tyrosine metabolism: 8, 7
- Nitrogen metabolism: 8, 9
- Valine, leucine and isoleucine biosynthesis: 8, 3
- Glycerophospholipid metabolism: 8, 9
- Selenocompound metabolism: 8, 11
- Riboflavin metabolism: 8, 7
- Carotenoid biosynthesis: 8, 4
- Fatty acid elongation: 7, 5
- Phenylalanine metabolism: 7, 9
- Thiamine metabolism: 7, 5
- Starch and sucrose metabolism: 6, 5
- Lysine biosynthesis: 5, 4
- Glycerolipid metabolism: 5, 4
- Chloroalkane and chloroalkene degradation: 5, 3
- Inositol phosphate metabolism: 4, 2
- Galactose metabolism: 4, 5
- Sulfur metabolism: 4, 5
- Lysine degradation: 4, 5
- beta-Alanine metabolism: 4, 3
- Isoquinoline alkaloid biosynthesis: 4, 5
- Streptomycin biosynthesis: 4, 7
- Biotin metabolism: 4, 3
- Lipoic acid metabolism: 4, 3
- Ascorbate and aldarate metabolism: 3, 3
- Biosynthesis of unsaturated fatty acids: 3, 4
- Cyanoamino acid metabolism: 3, 5
- D-Glutamine and D-glutamate metabolism: 3, 6
- Glucosinolate biosynthesis: 3, 2
- Geraniol degradation: 3, 8
- Benzoate degradation: 3, 5
- alpha-Linolenic acid metabolism: 3, 3
- C5-Branched dibasic acid metabolism: 3, 4
- Phenylpropanoid biosynthesis: 3, 1
- Glutathione metabolism: 2, 2
- Pentose and glucuronate interconversions: 2, 3
- Novobiocin biosynthesis: 2, 5
- Tropane, piperidine and pyridine alkaloid biosynthesis: 2, 4
- Naphthalene degradation: 2, 1
- Vitamin B6 metabolism: 2, 5
- Steroid biosynthesis: 2, 1
- Sesquiterpenoid and triterpenoid biosynthesis: 2, 1
- N-Glycan biosynthesis: 2, 3
- Retinol metabolism: 2, 1
- Aminobenzoate degradation: 2, 2
- Biosynthesis of siderophore group nonribosomal peptides: 1, 1
- Taurine and hypotaurine metabolism: 1, 5
- Synthesis and degradation of ketone bodies: 1, 1
- Betalain biosynthesis: 1, 1
- Caprolactam degradation: 1, 1
- Benzoxazinoid biosynthesis: 1, 1
- Butirosin and neomycin biosynthesis: 1, 1
- Polyketide sugar unit biosynthesis: 1, 4
- Tetracycline biosynthesis: 1, 1
- Aflatoxin biosynthesis: 1, 1
- Various types of N-glycan biosynthesis: 1, 2
- Limonene and pinene degradation: 1, 2
- Ethylbenzene degradation: 1, 3

Biomass reaction BIOMASS_REACTION: glycine + L-tyrosine zwitterion + L-aspartate(1-) + L-lysinium(1+) + L-threonine zwitterion + L-isoleucine zwitterion + L-leucine zwitterion + L-valine zwitterion + L-argininium(1+) + L-asparagine zwitterion + glutamate(1-) + L-glutamine zwitterion + L-proline + L-histidine zwitterion + L-alanine zwitterion + L-serine + L-cysteine zwitterion + L-methionine zwitterion + L-phenylalanine + L-tryptophan zwitterion + AMP + GMP(3-) + CMP + UMP(2-) + dAMP + dGMP(2-) + dCMP(2-) + dTMP + glycogen + ATP => ADP + phosphate + biomass